Biosynthesis of amino acids - Streptococcus anginosus SA1
KEGG pathway sans01230
Organism: Streptococcus anginosus SA1 (Prokaryotes > Bacteria > Bacilli > Streptococcus)
Projected from a reference pathway through KEGG orthologs, so not all of it need apply to this organism.
Class: Pathway map

[Methionine biosynthesis, aspartate => homoserine => methionine (module M00017, complete in this genome)]
Step 1: L-Aspartate => 4-Phospho-L-aspartate. ATP + L-Aspartate <=> ADP + 4-Phospho-L-aspartate (R00480, EC 2.7.2.4). Catalysed by aspartate kinase: DK43_08765.
Step 2: 4-Phospho-L-aspartate => L-Aspartate 4-semialdehyde. L-Aspartate 4-semialdehyde + Orthophosphate + NADP+ <=> 4-Phospho-L-aspartate + NADPH + H+ (R02291, EC 1.2.1.11). Catalysed by aspartate-semialdehyde dehydrogenase: DK43_04650.
Step 3: L-Aspartate 4-semialdehyde => L-Homoserine. L-Homoserine + NAD+ <=> L-Aspartate 4-semialdehyde + NADH + H+ (R01773, EC 1.1.1.3). Catalysed by homoserine dehydrogenase: DK43_05025. Alternatively: L-Homoserine + NADP+ <=> L-Aspartate 4-semialdehyde + NADPH + H+ (R01775, EC 1.1.1.3). Catalysed by homoserine dehydrogenase: DK43_05025.
Step 4: L-Homoserine => O-Succinyl-L-homoserine. Succinyl-CoA + L-Homoserine <=> CoA + O-Succinyl-L-homoserine (R01777, EC 2.3.1.46). Catalysed by homoserine O-succinyltransferase/O-acetyltransferase: DK43_06915.
Step 5: O-Succinyl-L-homoserine => L-Cystathionine. O-Succinyl-L-homoserine + L-Cysteine <=> L-Cystathionine + Succinate (R03260, EC 2.5.1.48). Catalysed by cystathionine gamma-synthase: DK43_07855.
Step 6: From the product of step 3: L-Homoserine => O-Phospho-L-homoserine. ATP + L-Homoserine <=> ADP + O-Phospho-L-homoserine (R01771, EC 2.7.1.39). Catalysed by homoserine kinase: DK43_05030.
Step 7: O-Phospho-L-homoserine => L-Cystathionine. Reaction R13363. No gene is listed for this step.
Step 8: L-Cystathionine => L-Homocysteine. L-Cystathionine + H2O <=> L-Homocysteine + Ammonia + Pyruvate (R01286, EC 4.4.1.13). Catalysed by cysteine-S-conjugate beta-lyase: DK43_07850.
Step 9: L-Homocysteine => L-Methionine. 5-Methyltetrahydropteroyltri-L-glutamate + L-Homocysteine <=> Tetrahydropteroyltri-L-glutamate + L-Methionine (R04405, EC 2.1.1.14). Catalysed by 5-methyltetrahydropteroyltriglutamate--homocysteine methyltransferase: DK43_01650.

[Shikimate pathway, phosphoenolpyruvate + erythrose-4P => chorismate (module M00022, complete in this genome)]
Step 1: Phosphoenolpyruvate + D-Erythrose 4-phosphate => 2-Dehydro-3-deoxy-D-arabino-heptonate 7-phosphate. Phosphoenolpyruvate + D-Erythrose 4-phosphate + H2O <=> 2-Dehydro-3-deoxy-D-arabino-heptonate 7-phosphate + Orthophosphate (R01826, EC 2.5.1.54). Catalysed by 3-deoxy-7-phosphoheptulonate synthase: DK43_02305, DK43_02310.
Step 2: 2-Dehydro-3-deoxy-D-arabino-heptonate 7-phosphate => 3-Dehydroquinate. 2-Dehydro-3-deoxy-D-arabino-heptonate 7-phosphate <=> 3-Dehydroquinate + Orthophosphate (R03083, EC 4.2.3.4). Catalysed by 3-dehydroquinate synthase: DK43_03620.
Step 3: 3-Dehydroquinate => 3-Dehydroshikimate. 3-Dehydroquinate <=> 3-Dehydroshikimate + H2O (R03084, EC 4.2.1.10). Catalysed by 3-dehydroquinate dehydratase I: aroD (DK43_03610).
Step 4: 3-Dehydroshikimate => Shikimate. Shikimate + NADP+ <=> 3-Dehydroshikimate + NADPH + H+ (R02413, EC 1.1.1.25). Catalysed by shikimate dehydrogenase: DK43_04870.
Step 5: Shikimate => Shikimate 3-phosphate. ATP + Shikimate <=> ADP + Shikimate 3-phosphate (R02412, EC 2.7.1.71). Catalysed by shikimate kinase: DK43_03660.
Step 6: Shikimate 3-phosphate => 5-O-(1-Carboxyvinyl)-3-phosphoshikimate. Phosphoenolpyruvate + Shikimate 3-phosphate <=> Orthophosphate + 5-O-(1-Carboxyvinyl)-3-phosphoshikimate (R03460, EC 2.5.1.19). Catalysed by 3-phosphoshikimate 1-carboxyvinyltransferase: DK43_03655.
Step 7: 5-O-(1-Carboxyvinyl)-3-phosphoshikimate => Chorismate. 5-O-(1-Carboxyvinyl)-3-phosphoshikimate <=> Chorismate + Orthophosphate (R01714, EC 4.2.3.5). Catalysed by chorismate synthase: DK43_03625.

[Glycolysis, core module involving three-carbon compounds (module M00002, complete in this genome)]
Step 1: Glycerone phosphate <=> D-Glyceraldehyde 3-phosphate. D-Glyceraldehyde 3-phosphate <=> Glycerone phosphate (R01015, EC 5.3.1.1). Catalysed by triosephosphate isomerase (TIM): DK43_00165, DK43_03565.
Step 2: D-Glyceraldehyde 3-phosphate <=> 3-Phospho-D-glyceroyl phosphate. D-Glyceraldehyde 3-phosphate + Orthophosphate + NAD+ <=> 3-Phospho-D-glyceroyl phosphate + NADH + H+ (R01061, EC 1.2.1.12). Catalysed by glyceraldehyde 3-phosphate dehydrogenase (phosphorylating): DK43_01350.
Step 3: 3-Phospho-D-glyceroyl phosphate <=> 3-Phospho-D-glycerate. ATP + 3-Phospho-D-glycerate <=> ADP + 3-Phospho-D-glyceroyl phosphate (R01512, EC 2.7.2.3). Catalysed by phosphoglycerate kinase: DK43_09170.
Step 4: 3-Phospho-D-glycerate <=> 2-Phospho-D-glycerate. 2-Phospho-D-glycerate <=> 3-Phospho-D-glycerate (R01518, EC 5.4.2.11). Catalysed by 2,3-bisphosphoglycerate-dependent phosphoglycerate mutase: DK43_03080.
Step 5: 2-Phospho-D-glycerate <=> Phosphoenolpyruvate. 2-Phospho-D-glycerate <=> Phosphoenolpyruvate + H2O (R00658, EC 4.2.1.11). Catalysed by enolase 1/2/3: DK43_05290.
Step 6: Phosphoenolpyruvate => Pyruvate. ATP + Pyruvate <=> ADP + Phosphoenolpyruvate (R00200, EC 2.7.1.40). Catalysed by pyruvate kinase: DK43_04415.

[Pentose phosphate pathway, non-oxidative phase, fructose-6P => ribose-5P (module M00007, complete in this genome)]
Step 1: D-Fructose 6-phosphate + D-Glyceraldehyde 3-phosphate <=> D-Erythrose 4-phosphate + D-Xylulose 5-phosphate (R01067, EC 2.2.1.1). Catalysed by transketolase: DK43_09035.
Step 2: D-Erythrose 4-phosphate + D-Fructose 6-phosphate <=> Sedoheptulose 7-phosphate + D-Glyceraldehyde 3-phosphate. Sedoheptulose 7-phosphate + D-Glyceraldehyde 3-phosphate <=> D-Erythrose 4-phosphate + D-Fructose 6-phosphate (R08575, EC 2.2.1.2). Catalysed by transaldolase: DK43_03480.
Step 3: Sedoheptulose 7-phosphate + D-Glyceraldehyde 3-phosphate <=> D-Ribose 5-phosphate + D-Xylulose 5-phosphate (R01641, EC 2.2.1.1). Catalysed by transketolase: DK43_09035.
Step 4: D-Xylulose 5-phosphate <=> D-Ribulose 5-phosphate. D-Ribulose 5-phosphate <=> D-Xylulose 5-phosphate (R01529, EC 5.1.3.1). Catalysed by ribulose-phosphate 3-epimerase: DK43_01305.
Step 5: D-Ribulose 5-phosphate <=> D-Ribose 5-phosphate. D-Ribose 5-phosphate <=> D-Ribulose 5-phosphate (R01056, EC 5.3.1.6). Catalysed by ribose 5-phosphate isomerase A: DK43_03580.

[Citrate cycle, first carbon oxidation, oxaloacetate => 2-oxoglutarate (module M00010, complete in this genome)]
Step 1: Oxaloacetate + Acetyl-CoA => Citrate. Citrate + CoA <=> Acetyl-CoA + H2O + Oxaloacetate (R00351, EC 2.3.3.5). Catalysed by 2-methylcitrate synthase: DK43_07455.
Step 2: Citrate => Isocitrate. Citrate <=> cis-Aconitate + H2O (R01325, EC 4.2.1.3). Catalysed by aconitate hydratase A / 2-methylisocitrate dehydratase: DK43_07460. Then: Isocitrate <=> cis-Aconitate + H2O (R01900, EC 4.2.1.3). Catalysed by aconitate hydratase A / 2-methylisocitrate dehydratase: DK43_07460. Alternatively: Citrate <=> Isocitrate (R01324, EC 4.2.1.3). Catalysed by aconitate hydratase A / 2-methylisocitrate dehydratase: DK43_07460.
Step 3: Isocitrate => 2-Oxoglutarate. Isocitrate + NADP+ <=> Oxalosuccinate + NADPH + H+ (R01899, EC 1.1.1.42). Catalysed by isocitrate dehydrogenase: DK43_07450. Then: Oxalosuccinate <=> 2-Oxoglutarate + CO2 (R00268, EC 1.1.1.42). Catalysed by isocitrate dehydrogenase: DK43_07450. Alternatively: Isocitrate + NADP+ <=> 2-Oxoglutarate + CO2 + NADPH + H+ (R00267, EC 1.1.1.42). Catalysed by isocitrate dehydrogenase: DK43_07450.

[Proline biosynthesis, glutamate => proline (module M00015, complete in this genome)]
Step 1: L-Glutamate => L-Glutamyl 5-phosphate. ATP + L-Glutamate <=> ADP + L-Glutamyl 5-phosphate (R00239, EC 2.7.2.11). Catalysed by glutamate 5-kinase: DK43_06315.
Step 2: L-Glutamyl 5-phosphate => L-Glutamate 5-semialdehyde. L-Glutamate 5-semialdehyde + Orthophosphate + NADP+ <=> L-Glutamyl 5-phosphate + NADPH + H+ (R03313, EC 1.2.1.41). Catalysed by glutamate-5-semialdehyde dehydrogenase: DK43_06310.
Step 3: L-Glutamate 5-semialdehyde => (S)-1-Pyrroline-5-carboxylate. L-Glutamate 5-semialdehyde <=> (S)-1-Pyrroline-5-carboxylate + H2O (R03314). Non-enzymatic.
Step 4: (S)-1-Pyrroline-5-carboxylate => L-Proline. L-Proline + NADP+ <=> (S)-1-Pyrroline-5-carboxylate + NADPH + H+ (R01251, EC 1.5.1.2). Catalysed by pyrroline-5-carboxylate reductase: DK43_06305.

[Cysteine biosynthesis, serine => cysteine (module M00021, complete in this genome)]
Step 1: L-Serine => O-Acetyl-L-serine. L-Serine + Acetyl-CoA <=> O-Acetyl-L-serine + CoA (R00586, EC 2.3.1.30). Catalysed by serine O-acetyltransferase: DK43_00855, DK43_01940.
Step 2: O-Acetyl-L-serine + Hydrogen sulfide => L-Cysteine. O-Acetyl-L-serine + Hydrogen sulfide <=> L-Cysteine + Acetate (R00897, EC 2.5.1.47). Catalysed by cysteine synthase: DK43_08085.

[Lysine biosynthesis, acetyl-DAP pathway, aspartate => lysine (module M00525, partly present)]
Step 1: L-Aspartate => 4-Phospho-L-aspartate. Reaction R00480 (DK43_08765), as in step 1 of module M00017.
Step 2: 4-Phospho-L-aspartate => L-Aspartate 4-semialdehyde. Reaction R02291 (DK43_04650), as in step 2 of module M00017.
Step 3: L-Aspartate 4-semialdehyde => (2S,4S)-4-Hydroxy-2,3,4,5-tetrahydrodipicolinate. L-Aspartate 4-semialdehyde + Pyruvate <=> (2S,4S)-4-Hydroxy-2,3,4,5-tetrahydrodipicolinate + H2O (R10147, EC 4.3.3.7). Catalysed by 4-hydroxy-tetrahydrodipicolinate synthase: DK43_04655.
Step 4: (2S,4S)-4-Hydroxy-2,3,4,5-tetrahydrodipicolinate => 2,3,4,5-Tetrahydrodipicolinate. 2,3,4,5-Tetrahydrodipicolinate + NAD+ + H2O <=> (2S,4S)-4-Hydroxy-2,3,4,5-tetrahydrodipicolinate + NADH + H+ (R04198, EC 1.17.1.8). Catalysed by 4-hydroxy-tetrahydrodipicolinate reductase: DK43_04270. Alternatively: 2,3,4,5-Tetrahydrodipicolinate + NADP+ + H2O <=> (2S,4S)-4-Hydroxy-2,3,4,5-tetrahydrodipicolinate + NADPH + H+ (R04199, EC 1.17.1.8). Catalysed by 4-hydroxy-tetrahydrodipicolinate reductase: DK43_04270.
Step 5: 2,3,4,5-Tetrahydrodipicolinate => N-Acetyl-L-2-amino-6-oxopimelate. Reaction R04364. No gene is listed for this step.
Step 6: N-Acetyl-L-2-amino-6-oxopimelate => N6-Acetyl-LL-2,6-diaminoheptanedioate. N6-Acetyl-LL-2,6-diaminoheptanedioate + 2-Oxoglutarate <=> N-Acetyl-L-2-amino-6-oxopimelate + L-Glutamate (R04467, EC 2.6.1.-). Catalysed by aminotransferase: DK43_09960.
Step 7: N6-Acetyl-LL-2,6-diaminoheptanedioate => LL-2,6-Diaminoheptanedioate. N6-Acetyl-LL-2,6-diaminoheptanedioate + H2O <=> Acetate + LL-2,6-Diaminoheptanedioate (R02733, EC 3.5.1.47). Catalysed by N-acetyldiaminopimelate deacetylase: DK43_09215.
Step 8: LL-2,6-Diaminoheptanedioate => meso-2,6-Diaminoheptanedioate. Reaction R02735. No gene is listed for this step.
Step 9: meso-2,6-Diaminoheptanedioate => L-Lysine. meso-2,6-Diaminoheptanedioate <=> L-Lysine + CO2 (R00451, EC 4.1.1.20). Catalysed by diaminopimelate decarboxylase: DK43_02820.

[Lysine biosynthesis, succinyl-DAP pathway, aspartate => lysine (module M00016, partly present)]
Step 1: L-Aspartate => 4-Phospho-L-aspartate. Reaction R00480 (DK43_08765), as in step 1 of module M00017.
Step 2: 4-Phospho-L-aspartate => L-Aspartate 4-semialdehyde. Reaction R02291 (DK43_04650), as in step 2 of module M00017.
Step 3: L-Aspartate 4-semialdehyde => (2S,4S)-4-Hydroxy-2,3,4,5-tetrahydrodipicolinate. Reaction R10147 (DK43_04655), as in step 3 of module M00525.
Step 4: (2S,4S)-4-Hydroxy-2,3,4,5-tetrahydrodipicolinate => 2,3,4,5-Tetrahydrodipicolinate. Reaction R04198 (DK43_04270), as in step 4 of module M00525. Alternatively: Reaction R04199 (DK43_04270), as in step 4 of module M00525.
Step 5: 2,3,4,5-Tetrahydrodipicolinate => N-Succinyl-2-L-amino-6-oxoheptanedioate. Succinyl-CoA + 2,3,4,5-Tetrahydrodipicolinate + H2O <=> CoA + N-Succinyl-2-L-amino-6-oxoheptanedioate (R04365, EC 2.3.1.117). Catalysed by 2,3,4,5-tetrahydropyridine-2,6-dicarboxylate N-succinyltransferase: DK43_09220.
Step 6: N-Succinyl-2-L-amino-6-oxoheptanedioate => N-Succinyl-LL-2,6-diaminoheptanedioate. Reaction R04475. No gene is listed for this step.
Step 7: N-Succinyl-LL-2,6-diaminoheptanedioate => LL-2,6-Diaminoheptanedioate. N-Succinyl-LL-2,6-diaminoheptanedioate + H2O <=> Succinate + LL-2,6-Diaminoheptanedioate (R02734, EC 3.5.1.18). Catalysed by succinyl-diaminopimelate desuccinylase: DK43_02485.
Step 8: LL-2,6-Diaminoheptanedioate => meso-2,6-Diaminoheptanedioate. Reaction R02735. No gene is listed for this step.
Step 9: meso-2,6-Diaminoheptanedioate => L-Lysine. Reaction R00451 (DK43_02820), as in step 9 of module M00525.

[Cysteine biosynthesis, methionine => cysteine (module M00609, partly present)]
Step 1: L-Methionine => S-Adenosyl-L-methionine. Orthophosphate + Diphosphate + S-Adenosyl-L-methionine <=> ATP + L-Methionine + H2O (R00177, EC 2.5.1.6). Catalysed by S-adenosylmethionine synthetase: DK43_04890, DK43_05880.
Step 2: S-Adenosyl-L-methionine => S-Adenosyl-L-homocysteine. Reaction R10404. No gene is listed for this step.
Step 3: S-Adenosyl-L-homocysteine => S-Ribosyl-L-homocysteine. S-Adenosyl-L-homocysteine + H2O <=> S-Ribosyl-L-homocysteine + Adenine (R00194, EC 3.2.2.9). Catalysed by adenosylhomocysteine nucleosidase: DK43_07510.
Step 4: S-Ribosyl-L-homocysteine => L-Homocysteine. S-Ribosyl-L-homocysteine <=> (S)-4,5-Dihydroxypentane-2,3-dione + L-Homocysteine (R01291, EC 4.4.1.21). Catalysed by S-ribosylhomocysteine lyase: DK43_08230.
Step 5: L-Homocysteine => L-Cystathionine. Reaction R10305. No gene is listed for this step.
Step 6: L-Cystathionine => L-Cysteine. Reaction R01001. No gene is listed for this step.

[Phenylalanine biosynthesis, chorismate => phenylpyruvate => phenylalanine (module M00024, partly present)]
Step 1: Chorismate <=> Prephenate (R01715, EC 5.4.99.5). Catalysed by chorismate mutase: DK43_06280.
Step 2: Prephenate => Phenylpyruvate. Prephenate <=> Phenylpyruvate + H2O + CO2 (R01373, EC 4.2.1.51). Catalysed by prephenate dehydratase: DK43_03665.
Step 3: Phenylpyruvate => L-Phenylalanine. Reaction R00694. No gene is listed for this step.

[Formaldehyde assimilation, ribulose monophosphate pathway (module M00345, partly present)]
Step 1: D-Ribulose 5-phosphate + Formaldehyde <=> D-arabino-Hex-3-ulose 6-phosphate. Reaction R05338. No gene is listed for this step.
Step 2: D-arabino-Hex-3-ulose 6-phosphate <=> D-Fructose 6-phosphate. Reaction R05339. No gene is listed for this step.
Step 3: D-Fructose 6-phosphate <=> D-Fructose 1,6-bisphosphate. ATP + D-Fructose 6-phosphate <=> ADP + D-Fructose 1,6-bisphosphate (R00756, EC 2.7.1.11). Catalysed by 6-phosphofructokinase 1: DK43_04410.
Step 4: D-Fructose 1,6-bisphosphate <=> D-Glyceraldehyde 3-phosphate. D-Fructose 1,6-bisphosphate <=> Glycerone phosphate + D-Glyceraldehyde 3-phosphate (R01068, EC 4.1.2.13). Catalysed by fructose-bisphosphate aldolase, class II: DK43_08445.

[Further reactions]
- Pyruvate => (S)-2-Acetolactate. (S)-2-Acetolactate + CO2 <=> 2 Pyruvate (R00226, EC 2.2.1.6). Catalysed by acetolactate synthase I/II/III large subunit: DK43_07095.
- 3-Methyl-2-oxobutanoic acid <=> L-Valine. L-Valine + 2-Oxoglutarate <=> 3-Methyl-2-oxobutanoic acid + L-Glutamate (R01214, EC 2.6.1.42). Catalysed by branched-chain amino acid aminotransferase: DK43_05365.
- 2-Oxobutanoate => (S)-2-Aceto-2-hydroxybutanoate. Pyruvate + 2-Oxobutanoate <=> (S)-2-Aceto-2-hydroxybutanoate + CO2 (R08648, EC 2.2.1.6). Catalysed by acetolactate synthase I/II/III large subunit: DK43_07095.
- (S)-3-Methyl-2-oxopentanoic acid <=> L-Isoleucine. L-Isoleucine + 2-Oxoglutarate <=> (S)-3-Methyl-2-oxopentanoic acid + L-Glutamate (R02199, EC 2.6.1.42). Catalysed by branched-chain amino acid aminotransferase: DK43_05365.
- L-Glutamate => N-Acetyl-L-glutamate. Acetyl-CoA + L-Glutamate <=> CoA + N-Acetyl-L-glutamate (R00259, EC 2.3.1.1). Catalysed by N-acetylglutamate synthase: DK43_01160.
- Carbamoyl phosphate + L-Ornithine => L-Citrulline. Carbamoyl phosphate + L-Ornithine <=> Orthophosphate + L-Citrulline (R01398, EC 2.1.3.3). Catalysed by ornithine carbamoyltransferase: DK43_07385.
- O-Phospho-L-homoserine => L-Threonine. O-Phospho-L-homoserine + H2O <=> L-Threonine + Orthophosphate (R01466, EC 4.2.3.1). Catalysed by threonine synthase: DK43_09590.
- O-Phospho-L-serine => L-Serine. O-Phospho-L-serine + H2O <=> L-Serine + Orthophosphate (R00582, EC 3.1.3.3). Catalysed by phosphoserine phosphatase: DK43_06530.
- Prephenate => 3-(4-Hydroxyphenyl)pyruvate. Prephenate + NAD+ <=> 3-(4-Hydroxyphenyl)pyruvate + CO2 + NADH + H+ (R01728, EC 1.3.1.12). Catalysed by prephenate dehydrogenase: DK43_03640.
- L-Arogenate => L-Phenylalanine. L-Arogenate <=> L-Phenylalanine + H2O + CO2 (R00691, EC 4.2.1.51). Catalysed by prephenate dehydratase: DK43_03665.
- D-Ribose 5-phosphate => 5-Phospho-alpha-D-ribose 1-diphosphate. ATP + D-Ribose 5-phosphate <=> AMP + 5-Phospho-alpha-D-ribose 1-diphosphate (R01049, EC 2.7.6.1). Catalysed by ribose-phosphate pyrophosphokinase: DK43_04565, DK43_09965.
- L-Histidinol phosphate => L-Histidinol. L-Histidinol phosphate + H2O <=> L-Histidinol + Orthophosphate (R03013, EC 3.1.3.15). Catalysed by histidinol-phosphatase (PHP family): DK43_05275.
- L-Glutamate => L-Glutamine. ATP + L-Glutamate + Ammonia <=> ADP + Orthophosphate + L-Glutamine (R00253, EC 6.3.1.2). Catalysed by glutamine synthetase: DK43_09145.
- Glycine <=> L-Serine. 5,10-Methylenetetrahydrofolate + Glycine + H2O <=> Tetrahydrofolate + L-Serine (R00945, EC 2.1.2.1). Catalysed by glycine hydroxymethyltransferase: glyA (DK43_05600).
- L-Serine => Pyruvate. L-Serine <=> Pyruvate + Ammonia (R00220, EC 4.3.1.17). Catalysed by L-serine dehydratase: DK43_00240, DK43_00245.
- 2-Oxoglutarate <=> L-Glutamate. L-Alanine + 2-Oxoglutarate <=> Pyruvate + L-Glutamate (R00258, EC 2.6.1.2). Catalysed by alanine-synthesizing transaminase: DK43_02360.
- (S)-1-Pyrroline-5-carboxylate => L-Proline. L-Proline + NAD+ <=> (S)-1-Pyrroline-5-carboxylate + NADH + H+ (R01248, EC 1.5.1.2). Catalysed by pyrroline-5-carboxylate reductase: DK43_06305.
- O-Phospho-L-serine => L-Cysteine. O-Phospho-L-serine + Hydrogen sulfide <=> L-Cysteine + Orthophosphate (R07274, EC 2.5.1.47). Catalysed by cysteine synthase: DK43_08085.
- L-Leucine <=> 4-Methyl-2-oxopentanoate. L-Leucine + 2-Oxoglutarate <=> 4-Methyl-2-oxopentanoate + L-Glutamate (R01090, EC 2.6.1.42). Catalysed by branched-chain amino acid aminotransferase: DK43_05365.

[Modules complete in this genome]
- Cysteine biosynthesis, serine => cysteine (M00021)
- Shikimate pathway, phosphoenolpyruvate + erythrose-4P => chorismate (M00022)
- Citrate cycle, first carbon oxidation, oxaloacetate => 2-oxoglutarate (M00010)
- Glycolysis, core module involving three-carbon compounds (M00002)
- PRPP biosynthesis, ribose-5P => PRPP (M00005)
- Pentose phosphate pathway, non-oxidative phase, fructose-6P => ribose-5P (M00007)
- Proline biosynthesis, glutamate => proline (M00015)
- Methionine biosynthesis, aspartate => homoserine => methionine (M00017)
- Threonine biosynthesis, aspartate => homoserine => threonine (M00018)
